Porphyrin and chlorophyll metabolism in Bacillus megaterium (strain DSM 319)
Subsystem of Path2Models BMID000000141574, a genome-scale metabolic model of Bacillus megaterium (strain DSM 319). It holds 51 reactions and 72 genes.
The model assigns no subsystems; reactions are grouped by the KEGG pathway of their KEGG reaction, so a group may be only a fragment of its pathway. Arrows are two-way because the pipeline did not curate directions.

- H2O + heme b + Farnesyl diphosphate ⇌ diphosphate(3-) + ferroheme o in the intracellular. protoheme IX farnesyltransferase (EC 2.5.1.-), encoded by BMD_1352 or BMD_2042 or MetaCyc_GIVX_1352_MONOMER or MetaCyc_GIVX_2042_MONOMER. KEGG R07411.
- ferroheme o ⇌ heme a in the intracellular. R07412, encoded by BMD_1351 or BMD_1867. KEGG R07412.
- H(+) + GTP + adenosylcobinamide phosphate(1-) ⇌ diphosphate(3-) + adenosylcobinamide-GDP in the intracellular. R05222 (EC 2.7.7.62), encoded by BMD_1953 or MetaCyc_GIVX_1953_MONOMER. KEGG R05222.
- H(+) + GMP(3-) + adenosylcobalamin ⇌ adenosylcobinamide-GDP + alpha-ribazole in the intracellular. R05223 (EC 2.7.8.26), encoded by BMD_1954 or MetaCyc_GIVX_1954_MONOMER. KEGG R05223.
- alpha-ribazole + phosphate ⇌ alpha-ribazole 5'-phosphate(2-) + H2O in the intracellular. R04594 (EC 3.1.3.73), encoded by BMD_1955 or MetaCyc_GIVX_1955_MONOMER. KEGG R04594.
- H(+) + alpha-ribazole 5'-phosphate(2-) + nicotinate ⇌ 5,6-dimethylbenzimidazole + nicotinate beta-D-ribonucleotide in the intracellular. Nicotinate-nucleotide:dimethylbenzimidazole phospho-D-ribosyltransferase (EC 2.4.2.21), encoded by BMD_3069 or MetaCyc_GIVX_3069_MONOMER. KEGG R04148.
- ATP + L-glutamate + tRNA(Glu) ⇌ diphosphate(3-) + AMP + L-glutamyl-tRNA(Glu) in the intracellular. L-glutamate:tRNA(Glu) ligase (AMP-forming) (EC 6.1.1.17, 6.1.1.24), encoded by BMD_0111 or MetaCyc_GIVX_111_MONOMER. KEGG R05578.
- H(+) + NADPH + L-glutamyl-tRNA(Glu) ⇌ (S)-4-amino-5-oxopentanoic acid zwitterion + NADP(+) + tRNA(Glu) in the intracellular. L-glutamate-semialdehyde: NADP+ oxidoreductase(L-glutamyl-tRNA(Glu)-forming) (EC 1.2.1.70), encoded by BMD_4672 or MetaCyc_GIVX_4672_MONOMER. KEGG R04109.
- 5-aminolevulinate ⇌ (S)-4-amino-5-oxopentanoic acid zwitterion in the intracellular. (S)-4-Amino-5-oxopentanoate 4,5-aminomutase (EC 5.4.3.8), encoded by BMD_0411 or BMD_4667 or MetaCyc_GIVX_411_MONOMER or MetaCyc_GIVX_4667_MONOMER. KEGG R02272.
- H(+) + cobalt-precorrin-6A + NADPH ⇌ NADP(+) + cobalt-dihydro-precorrin 6 in the intracellular. R05812 (EC 1.3.1.54), encoded by BMD_2604. KEGG R05812.
- H(+) + H(+) + precorrin-6A + NADPH ⇌ NADP(+) + precorrin-6B in the intracellular. precorrin-6Y:NADP+ oxidoreductase (EC 1.3.1.54), encoded by BMD_2604. KEGG R05150.
- H(+) + biliverdin(2-) + NADPH ⇌ NADP(+) + bilirubin(2-) in the intracellular. Bilirubin:NADP+ oxidoreductase (EC 1.3.1.24), encoded by MetaCyc_GIVX_3208_MONOMER. KEGG R02393.
- 2 H(+) + CO(2) + precorrin-8X(7-) + 2 S-adenosyl-L-homocysteine ⇌ 2 S-adenosyl-L-methionine + precorrin-6B in the intracellular. S-Adenosyl-L-methionine:1-precorrin-6Y C5,15-methyltransferase (C-12-decarboxylating) (EC 2.1.1.132), encoded by BMD_2601 or MetaCyc_GIVX_2601_MONOMER. KEGG R05149.
- 2 CO(2) + 2 5'-deoxyadenosine + protoporphyrinogen(2-) + 2 L-methionine zwitterion ⇌ 2 S-adenosyl-L-methionine + coproporphyrinogen III(4-) in the intracellular. coproporphyrinogen-III:S-adenosyl-L-methionine oxidoreductase(decarboxylating) (EC 1.3.99.22), encoded by BMD_0573 or BMD_4554 or MetaCyc_GIVX_4554_MONOMER. KEGG R06895.
- H(+) + 2 S-adenosyl-L-homocysteine + dihydrosirohydrochlorin ⇌ 2 S-adenosyl-L-methionine + uroporphyrinogen III(8-) in the intracellular. S-adenosyl-L-methionine:uroporphyrin-III C-methyltransferase (EC 2.1.1.107), encoded by BMD_1142 or BMD_2596 or BMD_4914. KEGG R03194.
- H(+) + S-adenosyl-L-homocysteine + cobalt-factor III ⇌ S-adenosyl-L-methionine + cobalt-sirohydrochlorin in the intracellular. S-adenosyl-L-methionine:cobalt-factor-II C20-methyltransferase (EC 2.1.1.151), encoded by BMD_2600. KEGG R05808.
- S-adenosyl-L-homocysteine + cobalt-precorrin 4 ⇌ S-adenosyl-L-methionine + cobalt-precorrin 3 in the intracellular. R05809 (EC 2.1.1.131), encoded by BMD_2606. KEGG R05809.
- H(+) + S-adenosyl-L-homocysteine + cobalt-precorrin 5 ⇌ S-adenosyl-L-methionine + cobalt-precorrin 4 in the intracellular. cobalt-precorrin-4 methyltransferase (EC 2.1.1.133), encoded by BMD_2599. KEGG R05810.
- H(+) + precorrin-3A(7-) + S-adenosyl-L-homocysteine ⇌ S-adenosyl-L-methionine + dihydrosirohydrochlorin in the intracellular. S-adenosyl-L-methionine:precorrin-4 C20-methyltransferase (EC 2.1.1.130), encoded by BMD_2600. KEGG R03948.
- 2 H(+) + precorrin-4(8-) + S-adenosyl-L-homocysteine ⇌ precorrin-3B(7-) + S-adenosyl-L-methionine in the intracellular. S-adenosyl-L-methionine:precorrin-3B C17-methyltransferase (EC 2.1.1.131), encoded by BMD_2606. KEGG R05180.
- H(+) + precorrin-5(8-) + S-adenosyl-L-homocysteine ⇌ precorrin-4(8-) + S-adenosyl-L-methionine in the intracellular. S-adenosyl-L-methionine:precorrin-4 C11 methyltransferase (EC 2.1.1.133), encoded by BMD_2599 or MetaCyc_GIVX_2599_MONOMER. KEGG R05181.
- 2 H(+) + S-adenosyl-L-homocysteine + cobalt-precorrin-6A ⇌ S-adenosyl-L-methionine + Cobalt-precorrin 5B in the intracellular. S-adenosyl-L-methionine:cobalt-precorrin-5B (C1)-methyltransferase (EC 2.1.1.195), encoded by BMD_2602. KEGG R07773.
- H(+) + acetaldehyde + Cobalt-precorrin 5B ⇌ 2 H(+) + H2O + cobalt-precorrin 5 in the intracellular. cobalt-precorrin 5A acylhydrolase (EC 3.7.1.12), encoded by BMD_2598. KEGG R07772.
- H(+) + NADH(2-) + sirohydrochlorin ⇌ NAD(+) + dihydrosirohydrochlorin in the intracellular. S-Adenosyl-L-methionine:uroporphyrin-III C-methyltransferase (EC 1.3.1.76, 2.1.1.107), encoded by BMD_4912. KEGG R03947.
- H(+) + cobalt-sirohydrochlorin ⇌ Co(2+) + sirohydrochlorin in the intracellular. sirohydrochlorin cobalt-lyase (EC 4.99.1.3), encoded by BMD_2605 or MetaCyc_GIVX_2605_MONOMER. KEGG R05807.
- H2O + ATP + Co(2+) + hydrogenobyrinate a,c-diamide ⇌ 3 H(+) + ADP + phosphate + cob(II)yrinic acid a,c diamide(4-) in the intracellular. hydrogenobyrinic-acid-a,c-diamide:cobalt cobalt-ligase (ADP-forming) (EC 6.6.1.2), no gene assigned. KEGG R05227.
- 2 H(+) + 2 ADP + 2 L-glutamate + 2 phosphate + cob(II)yrinic acid a,c diamide(4-) ⇌ cob(II)yrinate(6-) + 2 H2O + 2 ATP + 2 L-glutamine zwitterion in the intracellular. cobyrinate:L-glutamine amido-ligase (ADP-forming) (EC 6.3.5.11), encoded by BMD_2597. KEGG R05815.
- cob(II)yrinate(6-) ⇌ cobalt-precorrin-8X in the intracellular. R05814 (EC 5.4.1.2), encoded by BMD_2603. KEGG R05814.
- 2 H2O + 2 ATP + 2 L-glutamine zwitterion + hydrogenobyrinate ⇌ 2 H(+) + 2 ADP + 2 L-glutamate + 2 phosphate + hydrogenobyrinate a,c-diamide in the intracellular. R05224 (EC 6.3.5.9), encoded by BMD_2597 or MetaCyc_GIVX_2597_MONOMER. KEGG R05224.
- 4 H(+) + 4 ADP + adenosylcobyrate + 4 L-glutamate + 4 phosphate ⇌ adenosylcob(III)yrinate a,c-diamide + 4 H2O + 4 ATP + 4 L-glutamine zwitterion in the intracellular. R05225 (EC 6.3.5.10), encoded by BMD_2964 or MetaCyc_GIVX_2964_MONOMER. KEGG R05225.
- H(+) + ATP + Cob(I)yrinate a,c diamide ⇌ adenosylcob(III)yrinate a,c-diamide + triphosphate(4-) in the intracellular. ATP:cob(I)yrinic acid-a,c-diamide Cobeta-adenosyltransferase (EC 2.5.1.17), encoded by BMD_2594. KEGG R05220.
- H(+) + cob(I)inamide + ATP ⇌ triphosphate(4-) + adenosylcobinamide in the intracellular. ATP:cobinamide Cobeta-adenosyltransferase (EC 2.5.1.17), encoded by BMD_2594 or MetaCyc_GIVX_1957_MONOMER or MetaCyc_GIVX_2594_MONOMER. KEGG R07268.
- H(+) + ADP + adenosylcobinamide phosphate(1-) ⇌ ATP + adenosylcobinamide in the intracellular. R05221 (EC 2.7.1.156), encoded by BMD_1953. KEGG R05221.
- H(+) + GTP + adenosylcobinamide ⇌ H(+) + GDP(2-) + adenosylcobinamide phosphate(1-) in the intracellular. R06558 (EC 2.7.1.156), encoded by BMD_1953. KEGG R06558.
- H(+) + ADP + adenosylcobinamide phosphate(1-) + phosphate ⇌ (R)-1-ammoniopropan-2-yl phosphate(1-) + ATP + adenosylcobyrate in the intracellular. adenosylcobyric acid:(R)-1-aminopropan-2-yl phosphate ligase (EC 6.3.1.10), encoded by BMD_1951 or MetaCyc_GIVX_1951_MONOMER. KEGG R06529.
- H(+) + adenosylcobinamide + ADP + phosphate ⇌ (2R)-2-hydroxypropylammonium + ATP + adenosylcobyrate in the intracellular. adenosylcobyric acid:(R)-1-aminopropan-2-ol ligase (ADP-forming) (EC 6.3.1.10), encoded by BMD_1951. KEGG R07302.
- H2O + adenosylcobinamide ⇌ (2R)-2-hydroxypropylammonium + adenosylcobyrate in the intracellular. adenosylcobinamide amidohydrolase (EC 3.5.1.90), encoded by BMD_1951. KEGG R05226.
- H(+) + O-phosphonato-L-threonine(2-) ⇌ CO(2) + (R)-1-ammoniopropan-2-yl phosphate(1-) in the intracellular. L-threonine-O-3-phosphate carboxy-lyase (EC 4.1.1.81), encoded by BMD_1952 or MetaCyc_GIVX_1952_MONOMER. KEGG R06530.
- 4 H(+) + uroporphyrinogen III(8-) ⇌ 4 CO(2) + coproporphyrinogen III(4-) in the intracellular. Uroporphyrinogen-III carboxy-lyase (EC 4.1.1.37), encoded by BMD_0601 or MetaCyc_GIVX_601_MONOMER. KEGG R03197.
- 4 H(+) + uroporphyrinogen I ⇌ 4 CO(2) + coproporphyrinogen I in the intracellular. Uroporphyrinogen I carboxy-lyase (EC 4.1.1.37), encoded by BMD_0601 or MetaCyc_GIVX_601_MONOMER. KEGG R04972.
- 2 H(+) + dioxygen + coproporphyrinogen III(4-) ⇌ 2 CO(2) + 2 H2O + protoporphyrinogen(2-) in the intracellular. Coproporphyrinogen:oxygen oxidoreductase(decarboxylating) (EC 1.3.3.3), encoded by BMD_0573 or BMD_4554 or MetaCyc_GIVX_573_MONOMER or MetaCyc_GIVX_4554_MONOMER. KEGG R03220.
- 3 hydrogen peroxide + Protoporphyrin ⇌ protoporphyrinogen(2-) + 3 dioxygen in the intracellular. protoporphyrinogen-IX:oxygen oxidoreductase (EC 1.3.3.4), encoded by BMD_0603 or BMD_3961 or MetaCyc_GIVX_603_MONOMER or MetaCyc_GIVX_3961_MONOMER. KEGG R03222.
- 4 H(+) + 4 Fe(2+) + dioxygen ⇌ 4 Fe(3+) + 2 H2O in the intracellular. Fe(II):oxygen oxidoreductase (EC 1.16.3.1), encoded by BMD_3825 or MetaCyc_GIVX_3825_MONOMER. KEGG R00078.
- Protoporphyrin + 3 Menaquinol ⇌ protoporphyrinogen(2-) + 3 Menaquinone in the intracellular. protoporphyrinogen IX:menaquinone oxidoreductase (EC 1.3.5.3), encoded by BMD_0603 or BMD_3961. KEGG R09489.
- H(+) + ATP + cob(I)alamin ⇌ triphosphate(4-) + adenosylcobalamin in the intracellular. ATP:cob(I)alamin Co-beta-adenosyltransferase (EC 2.5.1.17), encoded by MetaCyc_GIVX_1957_MONOMER or MetaCyc_GIVX_2594_MONOMER. KEGG R01492.
- H(+) + 2 H(+) + siroheme ⇌ Fe(2+) + sirohydrochlorin in the intracellular. S-Adenosyl-L-methionine:uroporphyrin-III C-methyltransferase (EC 4.99.1.4), encoded by BMD_4912 or BMD_4913 or MetaCyc_GIVX_4913_MONOMER. KEGG R02864.
- 2 H(+) + heme b ⇌ Fe(2+) + Protoporphyrin in the intracellular. protoheme ferro-lyase (protoporphyrin-forming) (EC 4.99.1.1), encoded by BMD_0602 or MetaCyc_GIVX_602_MONOMER. KEGG R00310.
- H2O + uroporphyrinogen III(8-) ⇌ preuroporphyrinogen(8-) in the intracellular. Hydroxymethylbilane hydro-lyase(cyclizing) (EC 4.2.1.75), encoded by BMD_2461 or BMD_4669. KEGG R03165.
- H2O + 4 porphobilinogen(1-) ⇌ 4 NH4(+) + preuroporphyrinogen(8-) in the intracellular. porphobilinogen:(4-[2-carboxyethyl]-3-[carboxymethyl]pyrrol-2-yl)methyltransferase (hydrolysing) (EC 2.5.1.61, 4.2.1.24, 4.3.1.8), encoded by BMD_4670. KEGG R00084.
- H(+) + 2 H2O + porphobilinogen(1-) ⇌ 2 5-aminolevulinate in the intracellular. 5-aminolevulinate hydro-lyase (adding 5-aminolevulinate and cyclizing; porphobilinogen-forming) (EC 4.2.1.24), encoded by BMD_4668 or MetaCyc_GIVX_4668_MONOMER. KEGG R00036.
- H(+) + precorrin-8X(7-) ⇌ hydrogenobyrinate in the intracellular. Precorrin 8X 11,12-methylmutase (EC 5.4.1.2), encoded by BMD_2603 or MetaCyc_GIVX_2603_MONOMER. KEGG R05177.